A KEGG organism pathway
Organism: Aeromonas sp. ASNIH3 (Prokaryotes > Bacteria > other Gammaproteobacteria > Aeromonas)
Genes are placed on KEGG's reference pathway by orthology. The organism may not use every step.

Reactions:
  D-Fructose => D-Fructose 6-phosphate. ATP + D-Fructose <=> ADP + D-Fructose 6-phosphate (R00760, EC 2.7.1.4). Catalysed by fructokinase: C2U39_03560, C2U39_14960.
  D-Fructose 6-phosphate => D-Fructose 1,6-bisphosphate. ATP + D-Fructose 6-phosphate <=> ADP + D-Fructose 1,6-bisphosphate (R00756, EC 2.7.1.11). Catalysed by 6-phosphofructokinase 1: pfkA (C2U39_11755).
  D-Fructose 1,6-bisphosphate => D-Fructose 6-phosphate. D-Fructose 1,6-bisphosphate + H2O <=> D-Fructose 6-phosphate + Orthophosphate (R00762, EC 3.1.3.11). Catalysed by fructose-1,6-bisphosphatase II: glpX (C2U39_01495); fructose-1,6-bisphosphatase I: C2U39_09770.
  D-Fructose 1,6-bisphosphate <=> D-Glyceraldehyde 3-phosphate. D-Fructose 1,6-bisphosphate <=> Glycerone phosphate + D-Glyceraldehyde 3-phosphate (R01068, EC 4.1.2.13). Catalysed by fructose-bisphosphate aldolase, class II: C2U39_03575.
  D-Glyceraldehyde 3-phosphate <=> Glycerone phosphate (R01015, EC 5.3.1.1). Catalysed by triosephosphate isomerase (TIM): C2U39_05315, C2U39_11750.
  D-Fructose 1-phosphate <=> Glycerone phosphate + D-Glyceraldehyde (R02568, EC 4.1.2.13). Catalysed by fructose-bisphosphate aldolase, class II: C2U39_03575.
  D-Fructose 1-phosphate => D-Fructose 1,6-bisphosphate. ATP + D-Fructose 1-phosphate <=> ADP + D-Fructose 1,6-bisphosphate (R13203, EC 2.7.1.56). Catalysed by 1-phosphofructokinase: pfkB (C2U39_11555).
  D-Fructose => D-Fructose 1-phosphate. Protein N(pi)-phospho-L-histidine + D-Fructose <=> Protein histidine + D-Fructose 1-phosphate (R03232, EC 2.7.1.202). Catalysed by fructose PTS system EIIBC or EIIC component: C2U39_11550.
  D-Mannitol 1-phosphate <=> D-Fructose 6-phosphate. D-Mannitol 1-phosphate + NAD+ <=> D-Fructose 6-phosphate + NADH + H+ (R00758, EC 1.1.1.17). Catalysed by mannitol-1-phosphate 5-dehydrogenase: C2U39_01845.
  D-Mannitol 1-phosphate <=> Mannitol. D-Mannitol 1-phosphate + H2O <=> Mannitol + Orthophosphate (R02167, EC 3.1.3.22). Catalysed by mannitol-1-/sugar-/sorbitol-6-phosphatase: C2U39_05585; mannitol-1-/sugar-/sorbitol-6-/2-deoxyglucose-6-phosphatase: C2U39_10305.
  Mannitol => D-Mannitol 1-phosphate. Protein N(pi)-phospho-L-histidine + Mannitol <=> Protein histidine + D-Mannitol 1-phosphate (R02704, EC 2.7.1.197). Catalysed by mannitol PTS system EIICBA or EIICB component: C2U39_01850.

This pathway is Fructose and mannose metabolism - Aeromonas sp. ASNIH3.
KEGG pathway aea00051
Class: Metabolism > Carbohydrate metabolism
